Stanieria-Cyanosphaera (paromita98/RECONSTRUCTION-OF-GENOME-SCALE-METABOLIC-MODEL): heme b biosynthesis I (aerobic)
Organism: Stanieria cyanosphaera
7 reactions and 3 genes.

- 4 H+ + UroporphyrinogenIII -> 4 CO2 + CoproporphyrinogenIII in the cytosol. Uroporphyrinogen-III carboxy-lyase (EC 4.1.1.37), encoded by NC_019748_1_2074116_2073103. KEGG R03197; MetaNetX MNXR105140.
- 2 H+ + O2 + CoproporphyrinogenIII -> 2 H2O + 2 CO2 + ProtoporphyrinogenIX in the cytosol. Coproporphyrinogen:oxygen oxidoreductase(decarboxylating) (EC 1.3.3.3), encoded by NC_019748_1_4391454_4390468. KEGG R03220; MetaNetX MNXR96880.
- 3 O2 + 2 ProtoporphyrinogenIX -> 6 H2O + 2 Protoporphyrin in the cytosol. Protoporphyrinogen-IX:oxygen oxidoreductase (EC 1.3.3.4), encoded by NC_019748_1_3733270_3732713.
- 1.5 O2 + ProtoporphyrinogenIX -> 3 H2O + Protoporphyrin in the cytosol. protoporphyrinogen oxidase (aerobic) (EC 1.3.3.4), encoded by NC_019748_1_3733270_3732713.
- 3 Fumarate + ProtoporphyrinogenIX -> 3 Succinate + Protoporphyrin in the cytosol. protoporphyrinogen oxidase (anaerobic) (EC 1.3.3.4), encoded by NC_019748_1_3733270_3732713.
- 2 H+ + 2 O2 + CoproporphyrinogenIII -> 2 CO2 + 2 H2O2 + ProtoporphyrinogenIX in the cytosol. coproporphyrinogen oxidase (EC 1.3.3.3), encoded by NC_019748_1_4391454_4390468.
- 4 H+ + UroporphyrinogenI -> 4 CO2 + CoproporphyrinogenI in the cytosol. Uroporphyrinogen I carboxy-lyase (EC 4.1.1.37), encoded by NC_019748_1_2074116_2073103. KEGG R04972; MetaNetX MNXR105141.

Genes: NC_019748_1_2074116_2073103, NC_019748_1_4391454_4390468, NC_019748_1_3733270_3732713